One subsystem of KBase model GCF_000218565.1, a genome-scale metabolic model of Afipia carboxidovorans OM5: 12 reactions and 7 genes.
The model file names no subsystems; reactions are grouped by the subsystem or pathway that their identifiers have in BiGG, VMH, KEGG or MetaCyc, so a group may be only a fragment of its pathway.

1. dimethyallyl diphosphate:NADP+ oxidoreductase, EC 1.17.1.2
   NADPH + H+ + 1-Hydroxy-2-methyl-2-butenyl 4-diphosphate => H2O + NADP + DMAPP  (cytosol)
   Genes: OCA5_RS07065 and OCA5_RS03970

2. Dimethylallyl-diphosphate:isopentenyl-diphosphate, EC 2.5.1.1
   Isopentenyldiphosphate + DMAPP => PPi + H+ + Geranyldiphosphate  (cytosol)
   Genes: OCA5_RS01990

3. Geranyl-diphosphate:isopentenyl-diphosphate geranyltrans-transferase, EC 2.5.1.10
   Isopentenyldiphosphate + Geranyldiphosphate => PPi + H+ + Farnesyldiphosphate  (cytosol)
   Genes: OCA5_RS01990

4. Undecaprenyl diphosphate synthase, EC 2.5.1.31
   8 Isopentenyldiphosphate + Farnesyldiphosphate <=> 8 PPi + 8 H+ + Bactoprenyl diphosphate  (cytosol)
   Genes: OCA5_RS10380

5. (2E,6E)-farnesyl-diphosphate:isopentenyl-diphosphate farnesyltranstransferase (adding 3 isopentenyl units), EC 2.5.1.83
   3 Isopentenyldiphosphate + Farnesyldiphosphate => 3 PPi + 3 H+ + all-trans-Hexaprenyl diphosphate  (cytosol)

6. 1-Deoxy-D-xylulose-5-phosphate isomeroreductase, EC 1.1.1.267
   NADP + 2-C-methyl-D-erythritol4-phosphate <=> NADPH + H+ + 1-deoxy-D-xylulose5-phosphate  (cytosol)
   Genes: OCA5_RS10370

7. 1-hydroxy-2-methyl-2-(E)-butenyl 4-diphosphate reductase (dmpp), EC 1.17.1.2
   NADH + H+ + 1-Hydroxy-2-methyl-2-butenyl 4-diphosphate => H2O + NAD + DMAPP  (cytosol)
   Genes: OCA5_RS07065 and OCA5_RS03970

8. isopentenyl-diphosphate:NAD+ oxidoreductase, EC 1.17.1.2
   NADH + H+ + 1-Hydroxy-2-methyl-2-butenyl 4-diphosphate => H2O + NAD + Isopentenyldiphosphate  (cytosol)
   Genes: OCA5_RS07065 and OCA5_RS03970

9. CTP: 2-C-Methyl-D-erythritol 4-phosphate cytidylyltransferase, EC 2.7.7.60
   CTP + 2-C-methyl-D-erythritol4-phosphate <=> PPi + 4--cytidine5-diphospho-2-C-methyl-D-erythritol  (cytosol)
   Genes: OCA5_RS09745

10. ATP:4-(Cytidine 5'-diphospho)-2-C-methyl-D-erythritol 2-phosphotransferase, EC 2.7.1.148
   ATP + 4--cytidine5-diphospho-2-C-methyl-D-erythritol <=> ADP + H+ + 2-phospho-4--cytidine5-diphospho-2-C-methyl-D-erythritol  (cytosol)
   Genes: OCA5_RS05695

11. 2-Phospho-4-(cytidine 5'-diphospho)-2-C-methyl-D-erythritol CMP-lyase (cyclizing), EC 4.6.1.12
   2-phospho-4--cytidine5-diphospho-2-C-methyl-D-erythritol <=> CMP + 2-C-methyl-D-erythritol2-4-cyclodiphosphate  (cytosol)
   Genes: OCA5_RS09745

12. isopentenyl-diphosphate:NAD(P)+ oxidoreductase, EC 1.17.1.2
   NADPH + H+ + 1-Hydroxy-2-methyl-2-butenyl 4-diphosphate => H2O + NADP + Isopentenyldiphosphate  (cytosol)
   Genes: OCA5_RS07065 and OCA5_RS03970

Genes: OCA5_RS07065, OCA5_RS03970, OCA5_RS10370, OCA5_RS09745, OCA5_RS05695, OCA5_RS01990, OCA5_RS10380

Subsystem: Terpenoid backbone biosynthesis